Cardiolipin Biosynthesis CL(18:4(6Z,9Z,12Z,15Z)/20:4(5Z,8Z,11Z,14Z)/18:0/16:1(9Z)) (SMP0249993)

Organism: Homo sapiens
Category: Metabolite Pathway / Metabolic

Description:
Cardiolipin (CL) is an important component of the inner mitochondrial membrane where it constitutes about 20% of the total lipid composition. It is essential for the optimal function of numerous enzymes that are involved in mitochondrial energy metabolism (Wikipedia). Cardiolipin biosynthesis occurs mainly in the mitochondria, but there also exists an alternative synthesis route for CDP-diacylglycerol that takes place in the endoplasmic reticulum. This second route may supplement this pathway. All membrane-localized enzymes are coloured dark green in the image. First, dihydroxyacetone phosphate (or glycerone phosphate) from glycolysis is used by the cytosolic enzyme glycerol-3-phosphate dehydrogenase [NAD(+)] to synthesize sn-glycerol 3-phosphate. Second, the mitochondrial outer membrane enzyme glycerol-3-phosphate acyltransferase esterifies an acyl-group to the sn-1 position of sn-glycerol 3-phosphate to form 1-acyl-sn-glycerol 3-phosphate (lysophosphatidic acid or LPA). Third, the enzyme 1-acyl-sn-glycerol-3-phosphate acyltransferase converts LPA into phosphatidic acid (PA or 1,2-diacyl-sn-glycerol 3-phosphate) by esterifying an acyl-group to the sn-2 position of the glycerol backbone. PA is then transferred to the inner mitochondrial membrane to continue cardiolipin synthesis. Fourth, magnesium-dependent phosphatidate cytidylyltransferase catalyzes the conversion of PA into CDP-diacylglycerol. Fifth, CDP-diacylglycerol--glycerol-3-phosphate 3-phosphatidyltransferase synthesizes phosphatidylglycerophosphate (PGP). Sixth, phosphatidylglycerophosphatase and protein-tyrosine phosphatase dephosphorylates PGP to form phosphatidylglycerol (PG). Last, cardiolipin synthase catalyzes the synthesis of cardiolipin by transferring a phosphatidyl group from a second CDP-diacylglycerol to PG. It requires a divalent metal cation cofactor.

Proteins:
Glycerol-3-phosphate dehydrogenase [NAD(+)], cytoplasmic (GPD1, P21695); 1-Acyl-sn-glycerol-3-phosphate acyltransferase epsilon (AGPAT5, Q9NUQ2); Phosphatidate cytidylyltransferase 2 (CDS2, O95674); CDP-diacylglycerol--glycerol-3-phosphate 3-phosphatidyltransferase, mitochondrial (PGS1, Q32NB8); Phosphatidylglycerophosphatase and protein-tyrosine phosphatase 1 (PTPMT1, Q8WUK0); Cardiolipin synthase (CRLS1, Q9UJA2); Glycerol-3-phosphate acyltransferase

Genes in the diagram:
GPAM

Metabolites:
Arachidonyl-CoA; CDP-DG(18:0/16:1(9Z)); Coenzyme A; Cytidine monophosphate; Cytidine triphosphate; Dihydroxyacetone phosphate; Glycerol 3-phosphate; Hydrogen Ion; LysoPA(18:4(6Z,9Z,12Z,15Z)/0:0); NAD; NADH; PA(18:4(6Z,9Z,12Z,15Z)/20:4(5Z,8Z,11Z,14Z)); PG(16:0/16:0); Phosphate; Pyrophosphate; Stearidonoyl-CoA; Water

Reactions among these elements:
1. Dihydroxyacetone phosphate + NADH => Glycerol 3-phosphate + NAD; catalyst: Glycerol-3-phosphate dehydrogenase [NAD(+)], cytoplasmic (GPD1)
2. Stearidonoyl-CoA + Glycerol 3-phosphate => Coenzyme A + LysoPA(18:4(6Z,9Z,12Z,15Z)/0:0); catalyst: Glycerol-3-phosphate acyltransferase (GPAM)
3. LysoPA(18:4(6Z,9Z,12Z,15Z)/0:0) + Arachidonyl-CoA => Coenzyme A + PA(18:4(6Z,9Z,12Z,15Z)/20:4(5Z,8Z,11Z,14Z)); catalyst: 1-Acyl-sn-glycerol-3-phosphate acyltransferase epsilon

References:
PMID 16678169, PMID 21173190, PMID 22409430, PMID 16460752, PMID 24549054, PMID 7772607, PMID 14702039, PMID 17974005